AGORA2 Bacteroides fragilis HMW 616: Xylene degradation
Organism: Bacteroides fragilis HMW 616
3 reactions and 2 genes.

- 2-Hydroxy-3-carboxy-6-oxo-7-methylocta-2,4-dienoate + H+ <=> 2-Hydroxy-6-oxo-7-methylocta-2,4-dienoate + CO2 in the cytosol. 2-Hydroxy-3-carboxy-6-oxo-7-methylocta-2,4-dienoate carboxy-lyase, encoded by WP_005809417.1.
- 2-Hydroxy-6-oxo-7-methylocta-2,4-dienoate + H2O <=> H+ + Isobutyrate, 2-Methylpropanoate + 2-Oxopent-4-enoate in the cytosol. 2-Hydroxy-6-oxo-7-methylocta-2,4-dienoate acylhydrolase, encoded by HMPREF1205_RS12985.
- Acetate + H+ + 2-Oxopent-4-enoate <=> 2-Hydroxy-6-oxo-hept-2,4-dienoate + H2O in the cytosol. 2-hydroxymuconic semi-aldehyde (m-xylene), encoded by HMPREF1205_RS12985.